# Cardiolipin Biosynthesis CL(i-12:0/i-21:0/a-25:0/i-12:0)[rac] (SMP0529523)

Organism: Mus musculus
Category: Metabolite Pathway / Metabolic

## Reactions among these elements
1. Dihydroxyacetone phosphate + NADH => Glycerol 3-phosphate + NAD; catalysed by Glycerol-3-phosphate dehydrogenase [NAD(+)], cytoplasmic (Gpd1)
2. Isododecanoyl-CoA + Glycerol 3-phosphate => Coenzyme A + LysoPA(i-12:0/0:0); catalysed by Glycerol-3-phosphate acyltransferase
3. LysoPA(i-12:0/0:0) + Isoheneicosanoyl-CoA => PA(i-12:0/i-21:0) + Coenzyme A; catalysed by 1-Acyl-sn-glycerol-3-phosphate acyltransferase epsilon
4. Cytidine triphosphate + PA(i-12:0/i-21:0) => Pyrophosphate + CDP-DG(i-12:0/i-21:0); catalysed by Phosphatidate cytidylyltransferase 2
5. CDP-DG(i-12:0/i-21:0) + Glycerol 3-phosphate => PGP(i-12:0/i-21:0) + Cytidine monophosphate; catalysed by CDP-diacylglycerol--glycerol-3-phosphate 3-phosphatidyltransferase, mitochondrial

## Proteins
Glycerol-3-phosphate dehydrogenase [NAD(+)], cytoplasmic (Gpd1, P13707); Glycerol-3-phosphate dehydrogenase [NAD(+)], cytoplasmic (Gpd1, Q5DTS5); 1-Acyl-sn-glycerol-3-phosphate acyltransferase epsilon (Agpat5, Q9D1E8); 1-acyl-sn-glycerol-3-phosphate acyltransferase epsilon (Agpat5, Q8CGN6); Phosphatidate cytidylyltransferase 2 (Cds2, Q99L43); Phosphatidate cytidylyltransferase 2 (Cds2, Q6NSU1); CDP-diacylglycerol--glycerol-3-phosphate 3-phosphatidyltransferase, mitochondrial (Pgs1, Q8BHF7); CDP-diacylglycerol--glycerol-3-phosphate 3-phosphatidyltransferase, mitochondrial (Pgs1, Q8R4R7); Phosphatidylglycerophosphatase and protein-tyrosine phosphatase 1 (Ptpmt1, Q66GT5); Phosphatidylglycerophosphatase and protein-tyrosine phosphatase 1 (Ptpmt1, Q9D622); Glycerol-3-phosphate acyltransferase; Cardiolipin synthase

## Genes in the diagram
Gpam, Crls1

## Metabolites
CDP-DG(a-25:0/i-12:0); CDP-DG(i-12:0/i-21:0); Coenzyme A; Cytidine monophosphate; Cytidine triphosphate; Dihydroxyacetone phosphate; Glycerol 3-phosphate; Hydrogen Ion; Isododecanoyl-CoA; Isoheneicosanoyl-CoA; LysoPA(i-12:0/0:0); NAD; NADH; PA(i-12:0/i-21:0); PG(16:0/16:0); PGP(i-12:0/i-21:0); Phosphate; Pyrophosphate; Water

## Summary
Cardiolipin (CL) is an important component of the inner mitochondrial membrane where it constitutes about 20% of the total lipid composition. It is essential for the optimal function of numerous enzymes that are involved in mitochondrial energy metabolism (Wikipedia). Cardiolipin biosynthesis occurs mainly in the mitochondria, but there also exists an alternative synthesis route for CDP-diacylglycerol that takes place in the endoplasmic reticulum. This second route may supplement this pathway. All membrane-localized enzymes are coloured dark green in the image. First, dihydroxyacetone phosphate (or glycerone phosphate) from glycolysis is used by the cytosolic enzyme glycerol-3-phosphate dehydrogenase [NAD(+)] to synthesize sn-glycerol 3-phosphate. Second, the mitochondrial outer membrane enzyme glycerol-3-phosphate acyltransferase esterifies an acyl-group to the sn-1 position of sn-glycerol 3-phosphate to form 1-acyl-sn-glycerol 3-phosphate (lysophosphatidic acid or LPA). Third, the enzyme 1-acyl-sn-glycerol-3-phosphate acyltransferase converts LPA into phosphatidic acid (PA or 1,2-diacyl-sn-glycerol 3-phosphate) by esterifying an acyl-group to the sn-2 position of the glycerol backbone. PA is then transferred to the inner mitochondrial membrane to continue cardiolipin synthesis. Fourth, magnesium-dependent phosphatidate cytidylyltransferase catalyzes the conversion of PA into CDP-diacylglycerol. Fifth, CDP-diacylglycerol--glycerol-3-phosphate 3-phosphatidyltransferase synthesizes phosphatidylglycerophosphate (PGP). Sixth, phosphatidylglycerophosphatase and protein-tyrosine phosphatase dephosphorylates PGP to form phosphatidylglycerol (PG). Last, cardiolipin synthase catalyzes the synthesis of cardiolipin by transferring a phosphatidyl group from a second CDP-diacylglycerol to PG. It requires a divalent metal cation cofactor.

## References
PMID 3027100, PMID 3755721, PMID 3015943, PMID 1721057, PMID 16682971, PMID 16141072